KBase model GCF_000147835.2: Reactions with no subsystem (part 2 of 2)
Organism: Sphingobium chlorophenolicum L-1
202 reactions and 292 genes.

reaction | equation | compartment | EC | gene rule | PMID
rxn05369_c0: 8-methyl-3-hydroxy-decanoyl-ACP hydro-lyase | 8-methyl-3-hydroxy-decanoyl-ACP => H2O + 8-methyl-trans-dec-2-enoyl-ACP | cytosol | 4.2.1.0 | - | -
rxn05435_c0: 8-methyl-trans-dec-2-enoyl-ACP:NAD+ oxidoreductase (A-specific) | NADH + H+ + 8-methyl-trans-dec-2-enoyl-ACP => NAD + 8-methyl-decanoyl-ACP | cytosol | 1.3.1.0 | SPHCH_RS09850 | -
rxn05371_c0: 8-methyl-decanoyl-ACP:malonyl-[acyl-carrier-protein] C-acyltransferase (decarboxylating) | Malonyl-acyl-carrierprotein- + 8-methyl-decanoyl-ACP => CO2 + ACP + 10-methyl-3-oxo-dodecanoyl-ACP | cytosol | 2.3.1.0 | SPHCH_RS01615 and SPHCH_RS11630 | -
rxn05372_c0: 10-methyl-3-oxo-dodecanoyl-ACP:NADP+ oxidoreductase | NADPH + H+ + 10-methyl-3-oxo-dodecanoyl-ACP <=> NADP + 10-methyl-3-hydroxy-dodecanoyl-ACP | cytosol | 1.1.1.0 | SPHCH_RS16655 and SPHCH_RS17765 and SPHCH_RS19040 and SPHCH_RS15340 and SPHCH_RS19190 and SPHCH_RS16485 and SPHCH_RS19910 and SPHCH_RS17830 and SPHCH_RS16510 and SPHCH_RS17405 and SPHCH_RS17245 and SPHCH_RS19755 and SPHCH_RS12745 and SPHCH_RS16415 and SPHCH_RS17260 and SPHCH_RS10585 and SPHCH_RS00790 and SPHCH_RS17415 and SPHCH_RS09460 and SPHCH_RS17700 and SPHCH_RS01605 and SPHCH_RS14610 and SPHCH_RS00505 and SPHCH_RS16235 and SPHCH_RS16270 and SPHCH_RS19235 and SPHCH_RS16300 and SPHCH_RS16640 and SPHCH_RS19295 and SPHCH_RS16120 and SPHCH_RS15330 and SPHCH_RS18880 and SPHCH_RS19490 and SPHCH_RS16630 and SPHCH_RS12715 and SPHCH_RS17580 and SPHCH_RS17745 and SPHCH_RS00865 and SPHCH_RS16615 and SPHCH_RS16645 and SPHCH_RS19765 and SPHCH_RS14990 and SPHCH_RS18980 and SPHCH_RS19125 | -
rxn05373_c0: 10-methyl-3-hydroxy-dodecanoyl-ACP hydro-lyase | 10-methyl-3-hydroxy-dodecanoyl-ACP => H2O + 10-methyl-trans-dodec-2-enoyl-ACP | cytosol | 4.2.1.0 | - | -
rxn05436_c0: 10-methyl-trans-dodec-2-enoyl-ACP:NAD+ oxidoreductase (A-specific) | NADH + H+ + 10-methyl-trans-dodec-2-enoyl-ACP => NAD + 10-methyl-dodecanoyl-ACP | cytosol | 1.3.1.0 | SPHCH_RS09850 | -
rxn05375_c0: 10-methyl-dodecanoyl-ACP:malonyl-[acyl-carrier-protein] C-acyltransferase (decarboxylating) | Malonyl-acyl-carrierprotein- + 10-methyl-dodecanoyl-ACP => CO2 + ACP + 12-methyl-3-oxo-tetra-decanoyl-ACP | cytosol | 2.3.1.0 | SPHCH_RS01615 and SPHCH_RS11630 | -
rxn05376_c0: 12-methyl-3-oxo-tetra-decanoyl-ACP:NADP+ oxidoreductase | NADPH + H+ + 12-methyl-3-oxo-tetra-decanoyl-ACP <=> NADP + 12-methyl-3-hydroxy-tetra-decanoyl-ACP | cytosol | 1.1.1.0 | SPHCH_RS16655 and SPHCH_RS17765 and SPHCH_RS19040 and SPHCH_RS19190 and SPHCH_RS15340 and SPHCH_RS16485 and SPHCH_RS16510 and SPHCH_RS17830 and SPHCH_RS17405 and SPHCH_RS19910 and SPHCH_RS17245 and SPHCH_RS19755 and SPHCH_RS12745 and SPHCH_RS16415 and SPHCH_RS17260 and SPHCH_RS09460 and SPHCH_RS10585 and SPHCH_RS17415 and SPHCH_RS00790 and SPHCH_RS17700 and SPHCH_RS01605 and SPHCH_RS14610 and SPHCH_RS00505 and SPHCH_RS16235 and SPHCH_RS16270 and SPHCH_RS19235 and SPHCH_RS16300 and SPHCH_RS16640 and SPHCH_RS19295 and SPHCH_RS16120 and SPHCH_RS15330 and SPHCH_RS18880 and SPHCH_RS19490 and SPHCH_RS16630 and SPHCH_RS12715 and SPHCH_RS16615 and SPHCH_RS17745 and SPHCH_RS17580 and SPHCH_RS00865 and SPHCH_RS19765 and SPHCH_RS16645 and SPHCH_RS14990 and SPHCH_RS18980 and SPHCH_RS19125 | -
rxn05377_c0: 12-methyl-3-hydroxy-tetra-decanoyl-ACP hydro-lyase | 12-methyl-3-hydroxy-tetra-decanoyl-ACP => H2O + 12-methyl-trans-tetra-dec-2-enoyl-ACP | cytosol | 4.2.1.0 | - | -
rxn05437_c0: 12-methyl-trans-tetra-dec-2-enoyl-ACP:NAD+ oxidoreductase (A-specific) | NADH + H+ + 12-methyl-trans-tetra-dec-2-enoyl-ACP => NAD + 12-methyl-tetra-decanoyl-ACP | cytosol | 1.3.1.0 | SPHCH_RS09850 | -
rxn05379_c0: 12-methyl-tetra-decanoyl-ACP:malonyl-[acyl-carrier-protein] C-acyltransferase (decarboxylating) | Malonyl-acyl-carrierprotein- + 12-methyl-tetra-decanoyl-ACP => CO2 + ACP + 14-methyl-3-oxo-hexa-decanoyl-ACP | cytosol | 2.3.1.0 | SPHCH_RS01615 and SPHCH_RS11630 | -
rxn05380_c0: 14-methyl-3-oxo-hexa-decanoyl-ACP:NADP+ oxidoreductase | NADPH + H+ + 14-methyl-3-oxo-hexa-decanoyl-ACP <=> NADP + 14-methyl-3-hydroxy-hexa-decanoyl-ACP | cytosol | 1.1.1.0 | SPHCH_RS16655 and SPHCH_RS17765 and SPHCH_RS19040 and SPHCH_RS15340 and SPHCH_RS19190 and SPHCH_RS16485 and SPHCH_RS19910 and SPHCH_RS16510 and SPHCH_RS17830 and SPHCH_RS17405 and SPHCH_RS17245 and SPHCH_RS12745 and SPHCH_RS19755 and SPHCH_RS16415 and SPHCH_RS17260 and SPHCH_RS10585 and SPHCH_RS00790 and SPHCH_RS17415 and SPHCH_RS09460 and SPHCH_RS17700 and SPHCH_RS01605 and SPHCH_RS14610 and SPHCH_RS00505 and SPHCH_RS16235 and SPHCH_RS16270 and SPHCH_RS19235 and SPHCH_RS16300 and SPHCH_RS16640 and SPHCH_RS19295 and SPHCH_RS16120 and SPHCH_RS15330 and SPHCH_RS18880 and SPHCH_RS19490 and SPHCH_RS16630 and SPHCH_RS12715 and SPHCH_RS17580 and SPHCH_RS17745 and SPHCH_RS00865 and SPHCH_RS16615 and SPHCH_RS16645 and SPHCH_RS19765 and SPHCH_RS14990 and SPHCH_RS18980 and SPHCH_RS19125 | -
rxn05381_c0: 14-methyl-3-hydroxy-hexa-decanoyl-ACP hydro-lyase | 14-methyl-3-hydroxy-hexa-decanoyl-ACP => H2O + 14-methyl-trans-hexa-dec-2-enoyl-ACP | cytosol | 4.2.1.0 | - | -
rxn05438_c0: 14-methyl-trans-hexa-dec-2-enoyl-ACP:NAD+ oxidoreductase (A-specific) | NADH + H+ + 14-methyl-trans-hexa-dec-2-enoyl-ACP => NAD + 14-methyl-hexa-decanoyl-ACP | cytosol | 1.3.1.0 | SPHCH_RS09850 | -
rxn00973_c0: citrate hydroxymutase | Citrate <=> Isocitrate | cytosol | 4.2.1.3 | SPHCH_RS05765 | -
rxn02632_c0: (S,S)-Butane-2,3-diol:NAD+ oxidoreductase | NAD + (S,S)-2,3-Butanediol <=> NADH + H+ + (S)-Acetoin | cytosol | - | SPHCH_RS00780 | -
rxn13783_c0: DNA replication | => DNA replication | cytosol | - | SPHCH_RS01915 and SPHCH_RS03895 and SPHCH_RS11580 and SPHCH_RS02005 and SPHCH_RS00115 and SPHCH_RS02665 and SPHCH_RS03155 and SPHCH_RS03365 and SPHCH_RS11270 and SPHCH_RS00370 and SPHCH_RS07270 and SPHCH_RS03590 and SPHCH_RS08850 and SPHCH_RS04000 and SPHCH_RS07275 and SPHCH_RS11400 and SPHCH_RS00005 and SPHCH_RS10440 and SPHCH_RS03270 and SPHCH_RS06270 and SPHCH_RS14095 | -
rxn12637_c0: aminopeptidase | H2O + gly-asp-L <=> Glycine + L-Aspartate | cytosol | 3.4.13.18 | SPHCH_RS05045 or SPHCH_RS07965 or SPHCH_RS11345 or SPHCH_RS17050 or SPHCH_RS01195 or SPHCH_RS17050 | -
rxn12846_c0: Gly-Phe aminopeptidase | H2O + Gly-Phe <=> Glycine + L-Phenylalanine | cytosol | 3.4.11.2 | SPHCH_RS05045 or SPHCH_RS07965 or SPHCH_RS11345 or SPHCH_RS17050 or SPHCH_RS01195 or SPHCH_RS17050 | -
rxn12641_c0: aminopeptidase | H2O + L-alanylglycine <=> Glycine + L-Alanine | cytosol | 3.4.13.18 | SPHCH_RS05045 or SPHCH_RS07965 or SPHCH_RS11345 or SPHCH_RS17050 or SPHCH_RS01195 or SPHCH_RS17050 | -
rxn12847_c0: Gly-Try aminopeptidase | H2O + Gly-Tyr <=> Glycine + L-Tyrosine | cytosol | 3.4.11.2 | SPHCH_RS05045 or SPHCH_RS07965 or SPHCH_RS11345 or SPHCH_RS17050 or SPHCH_RS01195 or SPHCH_RS17050 | -
rxn12646_c0: aminopeptidase | H2O + Gly-Gln <=> Glycine + L-Glutamine | cytosol | 3.4.13.18 | SPHCH_RS05045 or SPHCH_RS07965 or SPHCH_RS11345 or SPHCH_RS17050 or SPHCH_RS01195 or SPHCH_RS17050 | -
rxn12844_c0: Gly-Cys aminopeptidase | H2O + Gly-Cys <=> Glycine + L-Cysteine | cytosol | 3.4.11.2 | SPHCH_RS05045 or SPHCH_RS07965 or SPHCH_RS11345 or SPHCH_RS17050 or SPHCH_RS01195 or SPHCH_RS17050 | -
rxn12634_c0: methionyl aminopeptidase | H2O + gly-glu-L <=> L-Glutamate + Glycine | cytosol | - | SPHCH_RS05045 or SPHCH_RS07965 or SPHCH_RS11345 or SPHCH_RS17050 or SPHCH_RS01195 or SPHCH_RS17050 | -
rxn01210_c0: 10-Formyltetrahydrofolate:L-glutamate ligase (ADP-forming) | ATP + L-Glutamate + 10-Formyltetrahydrofolate => ADP + Phosphate + H+ + 10-Formyl-THF-L-glutamate | cytosol | 6.3.2.12, 6.3.2.17 | SPHCH_RS03320 | -
rxn12640_c0: methionyl aminopeptidase | H2O + ala-L-glu-L <=> L-Glutamate + L-Alanine | cytosol | - | SPHCH_RS05045 or SPHCH_RS07965 or SPHCH_RS11345 or SPHCH_RS17050 or SPHCH_RS01195 or SPHCH_RS17050 | -
rxn02339_c0: 4-Hydroxy-L-glutamate:2-oxoglutarate aminotransferase | 2-Oxoglutarate + 4-Hydroxy-L-glutamate <=> L-Glutamate + 4-Hydroxy-2-oxoglutarate | cytosol | 2.6.1.23 | SPHCH_RS09975 and SPHCH_RS09520 and SPHCH_RS10350 and SPHCH_RS07830 | -
rxn02792_c0: gamma-glutamyltranspeptidase family protein | L-Glutamate + H+ + L-3-Cyanoalanine => H2O + CO2 + gamma-Glutamyl-3-aminopropiononitrile | cytosol | 2.3.2.2 | SPHCH_RS10255 and SPHCH_RS19735 | -
rxn11544_c0: Hydrogenobyrinate  <=> Hydrogenobyrinate a,c diamide | H2O + 2 ATP + 2 L-Glutamine + Hydrogenobyrinate <=> 2 ADP + PPi + 2 L-Glutamate + H+ + Hydrogenobyrinate diamide | cytosol | - | SPHCH_RS20590 | -
rxn12644_c0: methionyl aminopeptidase | H2O + ala-L-Thr-L <=> L-Alanine + L-Threonine | cytosol | - | SPHCH_RS05045 or SPHCH_RS07965 or SPHCH_RS11345 or SPHCH_RS17050 or SPHCH_RS01195 or SPHCH_RS17050 | -
rxn12639_c0: aminopeptidase | H2O + Ala-Gln <=> L-Alanine + L-Glutamine | cytosol | 3.4.13.18 | SPHCH_RS05045 or SPHCH_RS07965 or SPHCH_RS11345 or SPHCH_RS17050 or SPHCH_RS01195 or SPHCH_RS17050 | -
rxn12633_c0: aminopeptidase | H2O + ala-L-asp-L <=> L-Alanine + L-Aspartate | cytosol | 3.4.13.18 | SPHCH_RS05045 or SPHCH_RS07965 or SPHCH_RS11345 or SPHCH_RS17050 or SPHCH_RS01195 or SPHCH_RS17050 | -
rxn12642_c0: aminopeptidase | H2O + Ala-His <=> L-Alanine + L-Histidine | cytosol | 3.4.13.18 | SPHCH_RS05045 or SPHCH_RS07965 or SPHCH_RS11345 or SPHCH_RS17050 or SPHCH_RS01195 or SPHCH_RS17050 | -
rxn12636_c0: methionyl aminopeptidase | H2O + H+ + met-L-ala-L <=> L-Alanine + L-Methionine | cytosol | - | SPHCH_RS05045 or SPHCH_RS07965 or SPHCH_RS11345 or SPHCH_RS17050 or SPHCH_RS01195 or SPHCH_RS17050 | -
rxn12635_c0: aminopeptidase | H2O + Gly-Met <=> Glycine + L-Methionine | cytosol | 3.4.13.18 | SPHCH_RS05045 or SPHCH_RS07965 or SPHCH_RS11345 or SPHCH_RS17050 or SPHCH_RS01195 or SPHCH_RS17050 | -
rxn12845_c0: Gly-Leu aminopeptidase | H2O + Gly-Leu <=> Glycine + L-Leucine | cytosol | 3.4.11.2 | SPHCH_RS05045 or SPHCH_RS07965 or SPHCH_RS11345 or SPHCH_RS17050 or SPHCH_RS01195 or SPHCH_RS17050 | -
rxn12645_c0: methionyl aminopeptidase | H2O + gly-asn-L <=> Glycine + L-Asparagine | cytosol | - | SPHCH_RS05045 or SPHCH_RS07965 or SPHCH_RS11345 or SPHCH_RS17050 or SPHCH_RS01195 or SPHCH_RS17050 | -
rxn04989_c0: L-phenylalanine,tetrahydrobiopterin:oxygen oxidoreductase(4-hydroxylating) | O2 + L-Phenylalanine + Tetrahydrobiopterin => L-Tyrosine + 4a-Hydroxytetrahydrobiopterin | cytosol | 1.14.16.1 | SPHCH_RS16015 | -
rxn03236_c0: 4a-hydroxytetrahydrobiopterin hydro-lyase | 4a-Hydroxytetrahydrobiopterin <=> H2O + Dihydrobiopterin | cytosol | 4.2.1.96 | SPHCH_RS00430 | -
rxn10060_c0: NAD kinase (dTTP) | NAD + TTP <=> NADP + H+ + dTDP | cytosol | 2.7.1.23 | SPHCH_RS02560 | -
rxn12638_c0: methionyl aminopeptidase | H2O + gly-pro-L => Glycine + L-Proline | cytosol | - | SPHCH_RS05045 or SPHCH_RS07965 or SPHCH_RS11345 or SPHCH_RS17050 or SPHCH_RS01195 or SPHCH_RS17050 | -
rxn02268_c0: (S)-2-methylbutanoyl-CoA:oxygen 2,3-oxidoreductase | O2 + 2 2-Methylbutyryl-CoA => 2 H2O + 2 Tiglyl-CoA | cytosol | 1.3.99.2 | (SPHCH_RS18025 and SPHCH_RS16140 and SPHCH_RS16215) or (SPHCH_RS18120 and SPHCH_RS16855 and SPHCH_RS05005 and SPHCH_RS19840 and SPHCH_RS00890 and SPHCH_RS10680 and SPHCH_RS00900 and SPHCH_RS19255 and SPHCH_RS19260 and SPHCH_RS19010 and SPHCH_RS18090 and SPHCH_RS18975 and SPHCH_RS17455 and SPHCH_RS17605 and SPHCH_RS10590) | -
rxn05248_c0: FACOAL150(anteiso) | ATP + CoA + fa4 => PPi + AMP + fa4coa | cytosol | 6.2.1.3 | SPHCH_RS18060 and SPHCH_RS19505 and SPHCH_RS02265 and SPHCH_RS19060 and SPHCH_RS12725 and SPHCH_RS01145 and SPHCH_RS16425 and SPHCH_RS17990 and SPHCH_RS06255 and SPHCH_RS14775 and SPHCH_RS17445 and SPHCH_RS10390 and SPHCH_RS18995 and SPHCH_RS03000 and SPHCH_RS19075 and SPHCH_RS03425 and SPHCH_RS15305 and SPHCH_RS19775 and SPHCH_RS19115 and SPHCH_RS17540 and SPHCH_RS19370 and SPHCH_RS19005 and SPHCH_RS00870 and SPHCH_RS19240 and SPHCH_RS18210 and SPHCH_RS00825 and SPHCH_RS08510 and SPHCH_RS16815 and SPHCH_RS09310 and SPHCH_RS12950 | -
rxn05229_c0: NCAIR synthetase and NCAIR mutase | ATP + H2CO3 + AIR => ADP + Phosphate + H+ + 5'-Phosphoribosyl-4-carboxy-5-aminoimidazole | cytosol | - | SPHCH_RS05700 and SPHCH_RS05705 | -
rxn10067_c0: FMN-dependent monooxygenase (hexanesulfonate) | O2 + FMNH2 + hexanesulfonate => H2O + FMN + H+ + Sulfite + hexanal | cytosol | - | SPHCH_RS17640 | -
rxn05450_c0: 14-methyl-trans-pentadec-2-enoyl-ACP:NAD+ oxidoreductase (A-specific) | NADH + H+ + 14-methyl-trans-pentadec-2-enoyl-ACP => NAD + 14-methyl-pentadecanoyl-ACP | cytosol | 1.3.1.0 | SPHCH_RS09850 | -
rxn09997_c0: 4-amino-5-hydroxymethyl-2-methylpyrimidine synthetase | H2O + AIR <=> 0.5 O2 + Phosphate + H+ + Glycolaldehyde + Toxopyrimidine | cytosol | - | SPHCH_RS10110 | -
rxn06673_c0: Acetyl-CoA:carbon-dioxide ligase (ADP-forming) | Acetyl-CoA + Carboxybiotin-carboxyl-carrier protein => Malonyl-CoA + Holo-[carboxylase] | cytosol | 6.4.1.2 | SPHCH_RS06670 and SPHCH_RS03325 | -
rxn05448_c0: 10-methyl-trans-undec-2-enoyl-ACP:NAD+ oxidoreductase (A-specific) | NADH + H+ + 10-methyl-trans-undec-2-enoyl-ACP => NAD + 10-methyl-undecanoyl-ACP | cytosol | 1.3.1.0 | SPHCH_RS09850 | -
rxn05425_c0: 10-methyl-undecanoyl-ACP:malonyl-[acyl-carrier-protein] C-acyltransferase (decarboxylating) | Malonyl-acyl-carrierprotein- + 10-methyl-undecanoyl-ACP => CO2 + ACP + 12-methyl-3-oxo-tridecanoyl-ACP | cytosol | 2.3.1.0 | SPHCH_RS01615 and SPHCH_RS11630 | -
rxn05426_c0: 12-methyl-3-oxo-tridecanoyl-ACP:NADP+ oxidoreductase | NADPH + H+ + 12-methyl-3-oxo-tridecanoyl-ACP <=> NADP + 12-methyl-3-hydroxy-tridecanoyl-ACP | cytosol | 1.1.1.0 | SPHCH_RS16655 and SPHCH_RS17765 and SPHCH_RS19040 and SPHCH_RS19190 and SPHCH_RS15340 and SPHCH_RS16485 and SPHCH_RS17830 and SPHCH_RS16510 and SPHCH_RS17405 and SPHCH_RS19910 and SPHCH_RS17245 and SPHCH_RS19755 and SPHCH_RS12745 and SPHCH_RS16415 and SPHCH_RS17260 and SPHCH_RS09460 and SPHCH_RS10585 and SPHCH_RS17415 and SPHCH_RS00790 and SPHCH_RS17700 and SPHCH_RS01605 and SPHCH_RS14610 and SPHCH_RS00505 and SPHCH_RS16235 and SPHCH_RS16270 and SPHCH_RS19235 and SPHCH_RS16300 and SPHCH_RS16640 and SPHCH_RS19295 and SPHCH_RS16120 and SPHCH_RS15330 and SPHCH_RS18880 and SPHCH_RS19490 and SPHCH_RS16630 and SPHCH_RS12715 and SPHCH_RS16615 and SPHCH_RS17745 and SPHCH_RS00865 and SPHCH_RS17580 and SPHCH_RS19765 and SPHCH_RS16645 and SPHCH_RS14990 and SPHCH_RS18980 and SPHCH_RS19125 | -
rxn05446_c0: 6-methyl-trans-hept-2-enoyl-ACP:NAD+ oxidoreductase (A-specific) | NADH + H+ + 6-methyl-trans-hept-2-enoyl-ACP => NAD + 6-methyl-heptanoyl-ACP | cytosol | 1.3.1.0 | SPHCH_RS09850 | -
rxn05417_c0: 6-methyl-heptanoyl-ACP:malonyl-[acyl-carrier-protein] C-acyltransferase (decarboxylating) | Malonyl-acyl-carrierprotein- + 6-methyl-heptanoyl-ACP => CO2 + ACP + 8-methyl-3-oxo-nonanoyl-ACP | cytosol | 2.3.1.0 | SPHCH_RS01615 and SPHCH_RS11630 | -
rxn05418_c0: 8-methyl-3-oxo-nonanoyl-ACP:NADP+ oxidoreductase | NADPH + H+ + 8-methyl-3-oxo-nonanoyl-ACP <=> NADP + 8-methyl-3-hydroxy-nonanoyl-ACP | cytosol | 1.1.1.0 | SPHCH_RS16655 and SPHCH_RS17765 and SPHCH_RS19040 and SPHCH_RS19190 and SPHCH_RS15340 and SPHCH_RS16485 and SPHCH_RS16510 and SPHCH_RS17405 and SPHCH_RS17830 and SPHCH_RS19910 and SPHCH_RS17245 and SPHCH_RS12745 and SPHCH_RS19755 and SPHCH_RS16415 and SPHCH_RS17260 and SPHCH_RS09460 and SPHCH_RS00790 and SPHCH_RS17415 and SPHCH_RS10585 and SPHCH_RS17700 and SPHCH_RS14610 and SPHCH_RS01605 and SPHCH_RS00505 and SPHCH_RS16235 and SPHCH_RS16270 and SPHCH_RS19235 and SPHCH_RS16300 and SPHCH_RS16640 and SPHCH_RS19295 and SPHCH_RS16120 and SPHCH_RS15330 and SPHCH_RS18880 and SPHCH_RS19490 and SPHCH_RS16630 and SPHCH_RS12715 and SPHCH_RS16615 and SPHCH_RS17580 and SPHCH_RS00865 and SPHCH_RS17745 and SPHCH_RS19765 and SPHCH_RS16645 and SPHCH_RS14990 and SPHCH_RS18980 and SPHCH_RS19125 | -
rxn09562_c0: guanylate kinase (GMP:dATP) | H+ + dATP + GMP <=> GDP + dADP | cytosol | - | SPHCH_RS01555 | -
rxn13784_c0: RNA transcription | => RNA transcription | cytosol | - | SPHCH_RS15655 and SPHCH_RS03880 and SPHCH_RS09420 and SPHCH_RS02660 and SPHCH_RS14525 and SPHCH_RS08235 and SPHCH_RS06335 and SPHCH_RS02015 and SPHCH_RS15650 | -
rxn00058_c0: Ferrocytochrome-c:oxygen oxidoreductase | O2 + 4 H+ + 4 Cytochrome c2+ <=> 2 H2O + 4 Cytochrome c3+ | cytosol | 1.7.2.1, 1.9.3.1 | SPHCH_RS00560 or SPHCH_RS12330 or SPHCH_RS16910 or SPHCH_RS00555 or SPHCH_RS00565 or (SPHCH_RS12335 and SPHCH_RS17025 and SPHCH_RS17030) or SPHCH_RS00550 or SPHCH_RS16905 or SPHCH_RS16900 or SPHCH_RS16895 or (SPHCH_RS12350 and SPHCH_RS17030) | -
rxn05735_c0: aldehyde dehydrogenase (aminoacetaldehyde, NAD) | H2O + NAD + Aminoacetaldehyde => NADH + Glycine + 2 H+ | cytosol | - | SPHCH_RS02295 and SPHCH_RS10700 and SPHCH_RS19555 and SPHCH_RS09335 and SPHCH_RS00835 and SPHCH_RS16185 and SPHCH_RS20875 and SPHCH_RS10665 and SPHCH_RS20145 and SPHCH_RS18875 and SPHCH_RS19100 and SPHCH_RS16825 and SPHCH_RS04965 and SPHCH_RS20190 | -
rxn12643_c0: aminopeptidase | H2O + Ala-Leu => L-Alanine + L-Leucine | cytosol | 3.4.13.18 | SPHCH_RS05045 or SPHCH_RS07965 or SPHCH_RS11345 or SPHCH_RS17050 or SPHCH_RS01195 or SPHCH_RS17050 | -
rxn05251_c0: FACOAL170(anteiso) | ATP + CoA + fa12 => PPi + AMP + fa12coa | cytosol | 6.2.1.3 | SPHCH_RS18060 and SPHCH_RS19505 and SPHCH_RS02265 and SPHCH_RS19060 and SPHCH_RS12725 and SPHCH_RS01145 and SPHCH_RS16425 and SPHCH_RS17990 and SPHCH_RS06255 and SPHCH_RS14775 and SPHCH_RS17445 and SPHCH_RS10390 and SPHCH_RS18995 and SPHCH_RS03000 and SPHCH_RS19075 and SPHCH_RS03425 and SPHCH_RS15305 and SPHCH_RS19115 and SPHCH_RS17540 and SPHCH_RS09310 and SPHCH_RS19370 and SPHCH_RS19005 and SPHCH_RS00870 and SPHCH_RS19240 and SPHCH_RS18210 and SPHCH_RS00825 and SPHCH_RS08510 and SPHCH_RS16815 and SPHCH_RS19775 and SPHCH_RS12950 | -
rxn12224_c0: 2-octaprenyl-6-methoxyphenol hydroxylase | O2 + 2-Octaprenyl-6-methoxyphenol => H2O + 2-Octaprenyl-6-methoxy-1,4-benzoquinone | cytosol | - | SPHCH_RS10180 | -
rxn13782_c0: Protein biosynthesis | => Protein biosynthesis | cytosol | - | SPHCH_RS09110 and SPHCH_RS09190 and SPHCH_RS03210 and SPHCH_RS12995 and SPHCH_RS11470 and SPHCH_RS08015 and SPHCH_RS14560 and SPHCH_RS14945 and SPHCH_RS14330 and SPHCH_RS12295 and SPHCH_RS00240 and SPHCH_RS14530 and SPHCH_RS11775 and SPHCH_RS09165 and SPHCH_RS09135 and SPHCH_RS01575 and SPHCH_RS05685 and SPHCH_RS09170 and SPHCH_RS09035 and SPHCH_RS02850 and SPHCH_RS11910 and SPHCH_RS01570 and SPHCH_RS11765 and SPHCH_RS09120 and SPHCH_RS10480 and SPHCH_RS09125 and SPHCH_RS09415 and SPHCH_RS01220 and SPHCH_RS09145 and SPHCH_RS03585 and SPHCH_RS04195 and SPHCH_RS06755 and SPHCH_RS09425 and SPHCH_RS08790 and SPHCH_RS09140 and SPHCH_RS11620 and SPHCH_RS09130 and SPHCH_RS11760 and SPHCH_RS04190 and SPHCH_RS02610 and SPHCH_RS08230 and SPHCH_RS08055 and SPHCH_RS08490 and SPHCH_RS11780 and SPHCH_RS09155 and SPHCH_RS14940 and SPHCH_RS06700 and SPHCH_RS09105 and SPHCH_RS09185 and SPHCH_RS02855 and SPHCH_RS09180 and SPHCH_RS09175 and SPHCH_RS13970 and SPHCH_RS09195 and SPHCH_RS00405 and SPHCH_RS09225 and SPHCH_RS11260 and SPHCH_RS02845 and SPHCH_RS09205 and SPHCH_RS06295 and SPHCH_RS09410 and SPHCH_RS01580 and SPHCH_RS00410 and SPHCH_RS09115 and SPHCH_RS03090 and SPHCH_RS00020 and SPHCH_RS09200 and SPHCH_RS07290 and SPHCH_RS14920 and SPHCH_RS13965 and SPHCH_RS14015 and SPHCH_RS08250 and SPHCH_RS09150 and SPHCH_RS09160 and SPHCH_RS07770 and SPHCH_RS09220 | -
rxn08470_c0: FMNH2-dependent monooxygenase (butanesulfonate) | O2 + FMNH2 + butanesulfonate => H2O + FMN + H+ + Sulfite + Butanal | cytosol | 1.14.14.5 | SPHCH_RS17640 | -
rxn10012_c0: acyl-CoA dehydrogenase (decanoyl-CoA) | NADH + H+ + (2E)-Decenoyl-CoA => NAD + Decanoyl-CoA | cytosol | - | SPHCH_RS18025 and SPHCH_RS16140 and SPHCH_RS16215 | -
rxn00547_c0: ATP:D-fructose 6-phosphotransferase | ATP + D-Fructose <=> ADP + H+ + D-fructose-6-phosphate | cytosol | 2.7.1.1, 2.7.1.4 | SPHCH_RS11690 and SPHCH_RS12930 | -
rxn00558_c0: D-glucose-6-phosphate aldose-ketose-isomerase | D-glucose-6-phosphate <=> D-fructose-6-phosphate | cytosol | 5.3.1.9 | SPHCH_RS03870 | -
rxn02187_c0: 2-Acetolactate methylmutase | ALCTT <=> 2-Oxo-3-hydroxyisovalerate | cytosol | 5.4.99.3 | SPHCH_RS02805 | -
rxn05460_c0: 3-Oxooctodecanoyl-ACP:malonyl-[acyl-carrier-protein] C-acyltransferase (decarboxylating) | hexadecanoyl-acp + Malonyl-acyl-carrierprotein- => CO2 + ACP + 3-Oxooctodecanoyl-ACP | cytosol | 2.3.1.0 | SPHCH_RS01615 and SPHCH_RS11630 | -
rxn05461_c0: 3-Hydroxyoctodecanoyl-ACP:NADP+ oxidoreductase | NADPH + H+ + 3-Oxooctodecanoyl-ACP <=> NADP + 3-Hydroxyoctodecanoyl-ACP | cytosol | 1.1.1.0 | SPHCH_RS16655 and SPHCH_RS17765 and SPHCH_RS19040 and SPHCH_RS15340 and SPHCH_RS19190 and SPHCH_RS16485 and SPHCH_RS19910 and SPHCH_RS17405 and SPHCH_RS16510 and SPHCH_RS17830 and SPHCH_RS17245 and SPHCH_RS19755 and SPHCH_RS12745 and SPHCH_RS16415 and SPHCH_RS17260 and SPHCH_RS10585 and SPHCH_RS00790 and SPHCH_RS17415 and SPHCH_RS09460 and SPHCH_RS17700 and SPHCH_RS14610 and SPHCH_RS01605 and SPHCH_RS00505 and SPHCH_RS16235 and SPHCH_RS16270 and SPHCH_RS19235 and SPHCH_RS16300 and SPHCH_RS16640 and SPHCH_RS19295 and SPHCH_RS16120 and SPHCH_RS15330 and SPHCH_RS18880 and SPHCH_RS19490 and SPHCH_RS16630 and SPHCH_RS12715 and SPHCH_RS17580 and SPHCH_RS00865 and SPHCH_RS17745 and SPHCH_RS16615 and SPHCH_RS16645 and SPHCH_RS19765 and SPHCH_RS14990 and SPHCH_RS18980 and SPHCH_RS19125 | -
rxn04132_c0: rxn04132 | H2O + 5-Hydroxyisourate => CO2 + H+ + (R)-Allantoin | cytosol | - | - | -
rxn05247_c0: FACOAL140(ISO) | ATP + CoA + fa1 => PPi + AMP + fa1coa | cytosol | 6.2.1.3 | SPHCH_RS18060 and SPHCH_RS19505 and SPHCH_RS02265 and SPHCH_RS19060 and SPHCH_RS12725 and SPHCH_RS01145 and SPHCH_RS16425 and SPHCH_RS17990 and SPHCH_RS06255 and SPHCH_RS14775 and SPHCH_RS17445 and SPHCH_RS10390 and SPHCH_RS18995 and SPHCH_RS03000 and SPHCH_RS19075 and SPHCH_RS03425 and SPHCH_RS15305 and SPHCH_RS19775 and SPHCH_RS19115 and SPHCH_RS17540 and SPHCH_RS19370 and SPHCH_RS19005 and SPHCH_RS00870 and SPHCH_RS19240 and SPHCH_RS18210 and SPHCH_RS00825 and SPHCH_RS08510 and SPHCH_RS16815 and SPHCH_RS09310 and SPHCH_RS12950 | -
rxn09978_c0: beta-glucosidase (methyl-alpha-D-glucoside) | H2O + alpha-Methyl-D-glucoside <=> D-Glucose + Methanol | cytosol | 3.2.1.21 | SPHCH_RS09370 and SPHCH_RS07870 and SPHCH_RS13865 and SPHCH_RS06510 | -
rxn09979_c0: beta-glucosidase | H2O + beta-Methylglucoside <=> D-Glucose + Methanol | cytosol | 3.2.1.21 | SPHCH_RS09370 and SPHCH_RS06510 and SPHCH_RS13865 and SPHCH_RS07870 | -
rxn05445_c0: 4-methyl-trans-pent-2-enoyl-ACP:NAD+ oxidoreductase (A-specific) | NADH + H+ + 4-methyl-trans-pent-2-enoyl-ACP => NAD + 4-methyl-pentanoyl-ACP | cytosol | 1.3.1.0 | SPHCH_RS09850 | -
rxn05413_c0: 4-methyl-pentanoyl-ACP:malonyl-[acyl-carrier-protein] C-acyltransferase (decarboxylating) | Malonyl-acyl-carrierprotein- + 4-methyl-pentanoyl-ACP => CO2 + ACP + 6-methyl-3-oxo-heptanoyl-ACP | cytosol | 2.3.1.0 | SPHCH_RS01615 and SPHCH_RS11630 | -
rxn05414_c0: 6-methyl-3-oxo-heptanoyl-ACP:NADP+ oxidoreductase | NADPH + H+ + 6-methyl-3-oxo-heptanoyl-ACP <=> NADP + 6-methyl-3-hydroxy-heptanoyl-ACP | cytosol | 1.1.1.0 | SPHCH_RS16655 and SPHCH_RS17765 and SPHCH_RS19040 and SPHCH_RS15340 and SPHCH_RS19190 and SPHCH_RS16485 and SPHCH_RS19910 and SPHCH_RS16510 and SPHCH_RS17830 and SPHCH_RS17405 and SPHCH_RS17245 and SPHCH_RS12745 and SPHCH_RS19755 and SPHCH_RS16415 and SPHCH_RS17260 and SPHCH_RS10585 and SPHCH_RS00790 and SPHCH_RS17415 and SPHCH_RS09460 and SPHCH_RS17700 and SPHCH_RS01605 and SPHCH_RS14610 and SPHCH_RS00505 and SPHCH_RS16235 and SPHCH_RS16270 and SPHCH_RS19235 and SPHCH_RS16300 and SPHCH_RS16640 and SPHCH_RS19295 and SPHCH_RS16120 and SPHCH_RS15330 and SPHCH_RS18880 and SPHCH_RS19490 and SPHCH_RS16630 and SPHCH_RS12715 and SPHCH_RS17580 and SPHCH_RS17745 and SPHCH_RS00865 and SPHCH_RS16615 and SPHCH_RS16645 and SPHCH_RS19765 and SPHCH_RS14990 and SPHCH_RS18980 and SPHCH_RS19125 | -
rxn05449_c0: 12-methyl-trans-tridec-2-enoyl-ACP:NAD+ oxidoreductase (A-specific) | NADH + H+ + 12-methyl-trans-tridec-2-enoyl-ACP => NAD + 12-methyl-tridecanoyl-ACP | cytosol | 1.3.1.0 | SPHCH_RS09850 | -
rxn05429_c0: 12-methyl-tridecanoyl-ACP:malonyl-[acyl-carrier-protein] C-acyltransferase (decarboxylating) | Malonyl-acyl-carrierprotein- + 12-methyl-tridecanoyl-ACP => CO2 + ACP + 14-methyl-3-oxo-pentadecanoyl-ACP | cytosol | 2.3.1.0 | SPHCH_RS01615 and SPHCH_RS11630 | -
rxn05430_c0: 14-methyl-3-oxo-pentadecanoyl-ACP:NADP+ oxidoreductase | NADPH + H+ + 14-methyl-3-oxo-pentadecanoyl-ACP <=> NADP + 14-methyl-3-hydroxy-pentadecanoyl-ACP | cytosol | 1.1.1.0 | SPHCH_RS16655 and SPHCH_RS17765 and SPHCH_RS19040 and SPHCH_RS19190 and SPHCH_RS15340 and SPHCH_RS16485 and SPHCH_RS16510 and SPHCH_RS17405 and SPHCH_RS17830 and SPHCH_RS19910 and SPHCH_RS17245 and SPHCH_RS12745 and SPHCH_RS19755 and SPHCH_RS16415 and SPHCH_RS17260 and SPHCH_RS09460 and SPHCH_RS00790 and SPHCH_RS17415 and SPHCH_RS10585 and SPHCH_RS17700 and SPHCH_RS14610 and SPHCH_RS01605 and SPHCH_RS00505 and SPHCH_RS16235 and SPHCH_RS16270 and SPHCH_RS19235 and SPHCH_RS16300 and SPHCH_RS16640 and SPHCH_RS19295 and SPHCH_RS16120 and SPHCH_RS15330 and SPHCH_RS18880 and SPHCH_RS19490 and SPHCH_RS16630 and SPHCH_RS12715 and SPHCH_RS16615 and SPHCH_RS17580 and SPHCH_RS00865 and SPHCH_RS17745 and SPHCH_RS19765 and SPHCH_RS16645 and SPHCH_RS14990 and SPHCH_RS18980 and SPHCH_RS19125 | -
rxn07438_c0: peptide-methionine:thioredoxin-disulfide S-oxidoreductase | H2O + trdox + Peptide-L-methionine <=> trdrd + Peptide-L-methionine (R)-S-oxide | cytosol | 1.8.4.12 | SPHCH_RS11275 and SPHCH_RS11660 | -
rxn00743_c0: Glycerone phosphate phosphohydrolase (alkaline optimum) | H2O + Glycerone-phosphate => Phosphate + Glycerone | cytosol | 3.1.3.1, 3.1.3.2 | SPHCH_RS06975 and SPHCH_RS04160 | -
rxn10202_c0: glycerol-3-phosphate: acyl-coa acyltransferase (16:0) | H+ + Glycerol-3-phosphate + Palmitoyl-CoA => CoA + 1-hexadecanoyl-sn-glycerol 3-phosphate | cytosol | 2.3.1.15 | SPHCH_RS03905 and SPHCH_RS11625 | -
rxn10211_c0: palmitoyl-1-acylglycerol-3-phosphate O-acyltransferase | Palmitoyl-CoA + 1-hexadecanoyl-sn-glycerol 3-phosphate => CoA + 1,2-dihexadecanoyl-sn-glycerol 3-phosphate | cytosol | 2.3.1.51 | SPHCH_RS05625 and SPHCH_RS05315 and SPHCH_RS11830 | -
rxn05252_c0: FACOAL170(ISO) | ATP + CoA + fa11 => PPi + AMP + fa11coa | cytosol | 6.2.1.3 | SPHCH_RS18060 and SPHCH_RS19505 and SPHCH_RS02265 and SPHCH_RS19060 and SPHCH_RS12725 and SPHCH_RS01145 and SPHCH_RS16425 and SPHCH_RS17990 and SPHCH_RS06255 and SPHCH_RS14775 and SPHCH_RS17445 and SPHCH_RS10390 and SPHCH_RS18995 and SPHCH_RS03000 and SPHCH_RS19075 and SPHCH_RS03425 and SPHCH_RS15305 and SPHCH_RS19775 and SPHCH_RS19115 and SPHCH_RS17540 and SPHCH_RS19370 and SPHCH_RS19005 and SPHCH_RS00870 and SPHCH_RS19240 and SPHCH_RS18210 and SPHCH_RS00825 and SPHCH_RS08510 and SPHCH_RS16815 and SPHCH_RS09310 and SPHCH_RS12950 | -
rxn05249_c0: FACOAL150(ISO) | ATP + CoA + fa3 => PPi + AMP + fa3coa | cytosol | 6.2.1.3 | SPHCH_RS18060 and SPHCH_RS19505 and SPHCH_RS02265 and SPHCH_RS19060 and SPHCH_RS12725 and SPHCH_RS01145 and SPHCH_RS16425 and SPHCH_RS17990 and SPHCH_RS06255 and SPHCH_RS14775 and SPHCH_RS17445 and SPHCH_RS10390 and SPHCH_RS18995 and SPHCH_RS03000 and SPHCH_RS19075 and SPHCH_RS03425 and SPHCH_RS15305 and SPHCH_RS19115 and SPHCH_RS17540 and SPHCH_RS09310 and SPHCH_RS19370 and SPHCH_RS19005 and SPHCH_RS00870 and SPHCH_RS19240 and SPHCH_RS18210 and SPHCH_RS00825 and SPHCH_RS08510 and SPHCH_RS16815 and SPHCH_RS19775 and SPHCH_RS12950 | -
rxn01241_c0: Dihydrolipoamide:NAD+ oxidoreductase | NAD + Dihydrolipoamide <=> NADH + H+ + Lipoamide | cytosol | 1.8.1.4 | SPHCH_RS16365 or SPHCH_RS06815 or SPHCH_RS05350 | -
rxn05447_c0: 8-methyl-trans-non-2-enoyl-ACP:NAD+ oxidoreductase (A-specific) | NADH + H+ + 8-methyl-trans-non-2-enoyl-ACP => NAD + 8-methyl-nonanoyl-ACP | cytosol | 1.3.1.0 | SPHCH_RS09850 | -
rxn05421_c0: 8-methyl-nonanoyl-ACP:malonyl-[acyl-carrier-protein] C-acyltransferase (decarboxylating) | Malonyl-acyl-carrierprotein- + 8-methyl-nonanoyl-ACP => CO2 + ACP + 10-methyl-3-oxo-undecanoyl-ACP | cytosol | 2.3.1.0 | SPHCH_RS01615 and SPHCH_RS11630 | -
rxn05422_c0: 10-methyl-3-oxo-undecanoyl-ACP:NADP+ oxidoreductase | NADPH + H+ + 10-methyl-3-oxo-undecanoyl-ACP <=> NADP + 10-methyl-3-hydroxy-undecanoyl-ACP | cytosol | 1.1.1.0 | SPHCH_RS16655 and SPHCH_RS17765 and SPHCH_RS19040 and SPHCH_RS19190 and SPHCH_RS15340 and SPHCH_RS16485 and SPHCH_RS17830 and SPHCH_RS17405 and SPHCH_RS16510 and SPHCH_RS19910 and SPHCH_RS17245 and SPHCH_RS12745 and SPHCH_RS19755 and SPHCH_RS16415 and SPHCH_RS17260 and SPHCH_RS09460 and SPHCH_RS00790 and SPHCH_RS17415 and SPHCH_RS10585 and SPHCH_RS17700 and SPHCH_RS14610 and SPHCH_RS01605 and SPHCH_RS00505 and SPHCH_RS16235 and SPHCH_RS16270 and SPHCH_RS19235 and SPHCH_RS16300 and SPHCH_RS16640 and SPHCH_RS19295 and SPHCH_RS16120 and SPHCH_RS15330 and SPHCH_RS18880 and SPHCH_RS19490 and SPHCH_RS16630 and SPHCH_RS12715 and SPHCH_RS16615 and SPHCH_RS00865 and SPHCH_RS17580 and SPHCH_RS17745 and SPHCH_RS19765 and SPHCH_RS16645 and SPHCH_RS14990 and SPHCH_RS18980 and SPHCH_RS19125 | -
rxn05740_c0: 1,4-alpha-glucan-branching enzyme | Phosphate + Glycogen <=> Glucose-1-phosphate + glycogen(n-1) | cytosol | - | SPHCH_RS02900 | -
rxn10013_c0: acyl-CoA dehydrogenase (dodecanoyl-CoA) | NADH + H+ + (2E)-Dodecenoyl-CoA => NAD + Lauroyl-CoA | cytosol | - | SPHCH_RS18025 and SPHCH_RS16140 and SPHCH_RS16215 | -
rxn04133_c0: rxn04133 | H2O + 5-Hydroxyisourate => CO2 + H+ + Allantoin | cytosol | - | - | -
rxn01819_c0: Nomega,Nomega'-dimethyl-L-arginine dimethylamidohydrolase | H2O + NG,NG-Dimethyl-L-arginine => Citrulline + (CH3)2NH | cytosol | 3.5.3.18 | SPHCH_RS02275 | -
rxn06526_c0: protein-dithiol:NADP+ oxidoreductase | NADP + Protein dithiol <=> NADPH + H+ + Protein disulfide | cytosol | 1.8.1.8 | SPHCH_RS06970 | -
rxn00950_c0: Cystathionine L-homocysteine-lyase (deaminating) | H2O + Cystathionine => NH3 + Pyruvate + Homocysteine | cytosol | 4.4.1.8 | SPHCH_RS12390 | -
rxn02185_c0: 2-Acetolactate pyruvate-lyase (carboxylating) | TPP + ALCTT <=> Pyruvate + 2-Hydroxyethyl-ThPP | cytosol | 2.2.1.6 | SPHCH_RS02820 and SPHCH_RS02810 and SPHCH_RS16670 and SPHCH_RS20220 | -
rxn03194_c0: (S)-2-Aceto-2-hydroxybutanoate pyruvate-lyase (carboxylating) | 2-Oxobutyrate + 2-Hydroxyethyl-ThPP <=> TPP + 2-Aceto-2-hydroxybutanoate | cytosol | 2.2.1.6 | SPHCH_RS20220 and SPHCH_RS02810 and SPHCH_RS16670 and SPHCH_RS02820 | -
rxn05464_c0: trans-Octodec-2-enoyl-ACP:NAD+ oxidoreductase (A-specific) | NADH + H+ + trans-Octodec-2-enoyl-ACP => NAD + Octodecanoyl-ACP | cytosol | 1.3.1.0 | SPHCH_RS09850 | -
rxn01923_c0: 2-Methylpropanoyl-CoA:oxygen 2,3-oxidoreductase | O2 + 2 Isobutyryl-CoA => 2 H2O + 2 Methacrylyl-CoA | cytosol | 1.3.99.2 | SPHCH_RS18120 and SPHCH_RS16855 and SPHCH_RS19840 and SPHCH_RS05005 and SPHCH_RS00900 and SPHCH_RS00890 and SPHCH_RS10680 and SPHCH_RS19255 and SPHCH_RS19260 and SPHCH_RS19010 and SPHCH_RS18090 and SPHCH_RS18975 and SPHCH_RS17455 and SPHCH_RS17605 and SPHCH_RS10590 | -
rxn04675_c0: menaquinone biosynthesis protein-related | 2-Oxoglutarate + H+ + Isochorismate => CO2 + Pyruvate + SHCHC | cytosol | 2.5.1.64, 4.1.1.71, 4.1.3.- | - | -
rxn00137_c0: Adenosine 3',5'-bisphosphate 3'-phosphohydrolase | H2O + Adenosine 3-5-bisphosphate => Phosphate + AMP | cytosol | 3.1.3.7 | - | -
rxn12008_c0: rxn12008 | Isopentenyldiphosphate + all-trans-Heptaprenyl diphosphate => PPi + H+ + Farnesylfarnesylgeraniol | cytosol | 2.5.1.- | - | -